One subsystem of AGORA2 Staphylococcus aureus M0328, a genome-scale metabolic model of Staphylococcus aureus M0328, version 2.01: 5 reactions and 7 genes.

1. Acetoacetyl Coenzyme A:Acetate Coa-Transferase, EC 6.2.1.16
   Acetoacetate + ATP + CoA → Acetoacetyl-CoA + AMP + Diphosphate  (cytosol)
   Genes: unknown gene and (SYG_RS16400 or SYG_RS16125 or SYG_RS04375)

2. 2-Oxobutanoate formate lyase, EC 2.3.1.54
   2-Oxobutanoate + CoA → Formate + Propanoyl-CoA  (cytosol)
   Genes: SYG_RS16355

3. Phosphate acetyltransferase, EC 2.3.1.8
   phosphate + Propanoyl-CoA → CoA + Propanoyl phosphate  (cytosol)
   Genes: SYG_RS04440

4. Propionate kinase, EC 2.7.2.1
   ADP + Propanoyl phosphate ⇌ ATP + Propionate  (cytosol)
   Genes: SYG_RS10325

5. Acetate Coenzyme A Ligase (ADP-Forming), EC 6.2.1.13
   ATP + CoA + Propionate → ADP + phosphate + Propanoyl-CoA  (cytosol)
   Genes: unknown gene and SYG_RS10435

Genes: SYG_RS16400, SYG_RS16125, SYG_RS04375, SYG_RS10435, SYG_RS16355, SYG_RS10325, SYG_RS04440

Subsystem: Propanoate metabolism